# Phosphatidylethanolamine Biosynthesis PE(22:2(13Z,16Z)/20:4(8Z,11Z,14Z,17Z)) (SMP0167076, PW168745)

Organism: Rattus norvegicus
Category: Metabolite Pathway / Metabolic
Propagated by homology from SMP0015711

## Summary
Phosphatidylethanolamines (PE) are a class of phospholipids that incorporate a phosphoric acid headgroup into a diacylglycerol backbone. They are the second most abundant phospholipid in eukaryotic cell membranes, and contrary to phosphatidylcholine, it is concentrated with phosphatidylserine in the cell membrane's inner leaflet. In Homo sapiens, there exist two phosphatidylethanolamine biosynthesis pathways. In the visualization, all enzymes that are dark green in colour are membrane-localized. The first pathway synthesizes phosphatidylethanolamine from ethanolamine via the Kennedy pathway. First, the cytosol-localized enzyme choline/ethanolamine kinase catalyzes the conversion of choline into phosphocholine. Second, choline-phosphate cytidylyltransferase, localized to the endoplasmic reticulum membrane, catalyzes the conversion of phosphocholine to CDP-choline. Last, choline/ethanolaminephosphotransferase catalyzes phosphatidylcholine biosynthesis from CDP-choline. It requires either magnesium or manganese ions as cofactors. Phosphatidylethanolamine is also synthesized from phosphatidylserine at the mitochondrial inner membrane by phosphatidylserine decarboxylase. Phosphatidylserine, itself, is synthesized using a base-exchange reaction with phosphatidylcholine. This reaction is catalyzed by phosphatidylserine synthase which is located in the endoplasmic reticulum membrane.

## Reactions among these elements
1. Ethanolamine + Adenosine triphosphate => O-Phosphoethanolamine + Adenosine diphosphate + Hydrogen Ion; catalysed by Choline/ethanolamine kinase (Chka)
2. CDP-ethanolamine + DG(22:2(13Z,16Z)/20:4(8Z,11Z,14Z,17Z)/0:0) => Cytidine monophosphate + PE(22:2(13Z,16Z)/20:4(8Z,11Z,14Z,17Z)); catalysed by Choline/ethanolaminephosphotransferase
3. PC(22:2(13Z,16Z)/20:4(8Z,11Z,14Z,17Z)) + L-Serine => Choline + PS(22:2(13Z,16Z)/20:4(8Z,11Z,14Z,17Z)); catalysed by Phosphatidylserine synthase
4. PS(22:2(13Z,16Z)/20:4(8Z,11Z,14Z,17Z)) => PE(22:2(13Z,16Z)/20:4(8Z,11Z,14Z,17Z)) + Carbon dioxide; catalysed by Phosphatidylserine decarboxylase

## Proteins
Choline/ethanolamine kinase; Choline-phosphate cytidylyltransferase B; PhosphatidylSerine SYnthase; Choline/EthanolaminePhosphoTransferase

## Genes in the diagram
Etnk2, Pcyt1b, Ptdss1, Pisd, Selenoi

## Metabolites
Adenosine diphosphate; Adenosine triphosphate; Carbon dioxide; CDP-ethanolamine; Choline; Cytidine monophosphate; Cytidine triphosphate; DG(22:2(13Z,16Z)/20:4(8Z,11Z,14Z,17Z)/0:0); Ethanolamine; Hydrogen Ion; L-Serine; O-Phosphoethanolamine; PC(22:2(13Z,16Z)/20:4(8Z,11Z,14Z,17Z)); PE(22:2(13Z,16Z)/20:4(8Z,11Z,14Z,17Z)); Phosphatidylcholine; PS(22:2(13Z,16Z)/20:4(8Z,11Z,14Z,17Z)); Pyrophosphate

## References
PMID 15057822, PMID 15632090, PMID 22673903